One subsystem of HOT1A3_6OrMore_nogap_model_SEED_model (wosnat/HOT1A3-model), a genome-scale metabolic model of an organism or community that the file does not name: 43 reactions.
The model file names no subsystems; reactions are grouped by the subsystem or pathway that their identifiers have in BiGG, VMH, KEGG or MetaCyc, so a group may be only a fragment of its pathway.

1. H2Ot5
   H2O [extracellular_0] ⇌ H2O [cytosol_0]
   Genes: unknown gene

2. O2 transport via diffusion
   O2 [extracellular_0] → O2 [cytosol_0]
   Genes: unknown gene

3. CO2 transporter via diffusion
   CO2 [extracellular_0] ⇌ CO2 [cytosol_0]
   Genes: unknown gene

4. acetate reversible transport via proton symport, EC 2.A.1.13.-
   Acetate [cytosol_0] + H+ [cytosol_0] → H+ [extracellular_0] + Acetate [extracellular_0]
   Genes: unknown gene

5. NADH dehydrogenase (ubiquinone-8 & 3.5 protons), EC 1.6.5.3
   4.5 H+ [cytosol_0] + NADH [cytosol_0] + Ubiquinone-8 [cytosol_0] → NAD [cytosol_0] + Ubiquinol-8 [cytosol_0] + 3.5 H+ [extracellular_0]
   Genes: unknown gene

6. D glucose transport via PEP Pyr PTS
   D-Glucose [extracellular_0] + Phosphoenolpyruvate [cytosol_0] → Pyruvate [cytosol_0] + D-glucose-6-phosphate [cytosol_0]
   Genes: unknown gene

7. Mg2 plus importing ATPase, EC 3.6.3.2, 7.2.2.m
   H2O [cytosol_0] + ATP [cytosol_0] + Mg [extracellular_0] → ADP [cytosol_0] + Phosphate [cytosol_0] + H+ [cytosol_0] + Mg [cytosol_0]
   Genes: unknown gene

8. ATP phosphohydrolase ferric ion transporting, EC 3.6.3.30, 7.2.2.e
   H2O [cytosol_0] + ATP [cytosol_0] + fe3 [extracellular_0] → ADP [cytosol_0] + Phosphate [cytosol_0] + H+ [cytosol_0] + fe3 [cytosol_0]
   Genes: unknown gene

9. Methanol diffusion
   Methanol [extracellular_0] ⇌ Methanol [cytosol_0]
   Genes: unknown gene

10. GLUt2
   H+ [extracellular_0] + L-Glutamate [extracellular_0] ⇌ L-Glutamate [cytosol_0] + H+ [cytosol_0]
   Genes: unknown gene

11. PHEt6, EC 2.A.3.1.-
   L-Phenylalanine [extracellular_0] + H+ [extracellular_0] ⇌ H+ [cytosol_0] + L-Phenylalanine [cytosol_0]
   Genes: unknown gene

12. Branched chain amino acid:H+ symporter (Isoleucine)
   H+ [extracellular_0] + L-Isoleucine [extracellular_0] ⇌ L-Isoleucine [cytosol_0] + H+ [cytosol_0]
   Genes: unknown gene

13. L-asparagine transport in via proton symport
   L-Asparagine [extracellular_0] + H+ [extracellular_0] ⇌ H+ [cytosol_0] + L-Asparagine [cytosol_0]
   Genes: unknown gene

14. SERt2, EC 2.A.42.-.-
   L-Serine [extracellular_0] + H+ [extracellular_0] ⇌ H+ [cytosol_0] + L-Serine [cytosol_0]
   Genes: unknown gene

15. Thiamine transporter
   H+ [extracellular_0] + Thiamin [extracellular_0] ⇌ Thiamin [cytosol_0] + H+ [cytosol_0]
   Genes: unknown gene

16. Branched chain amino acid:H+ symporter (Leucine)
   H+ [extracellular_0] + L-Leucine [extracellular_0] ⇌ L-Leucine [cytosol_0] + H+ [cytosol_0]
   Genes: unknown gene

17. L lysine transport out via proton antiport reversible
   H+ [extracellular_0] + L-Lysine [cytosol_0] ⇌ L-Lysine [extracellular_0] + H+ [cytosol_0]
   Genes: unknown gene

18. L-cysteine reversible transport via proton symport
   L-Cysteine [extracellular_0] + H+ [extracellular_0] ⇌ H+ [cytosol_0] + L-Cysteine [cytosol_0]
   Genes: unknown gene

19. THRt2
   L-Threonine [extracellular_0] + H+ [extracellular_0] ⇌ L-Threonine [cytosol_0] + H+ [cytosol_0]
   Genes: unknown gene

20. L-tryptophan transport in via proton symport, EC 2.A.3.1.-
   L-Tryptophan [extracellular_0] + H+ [extracellular_0] ⇌ L-Tryptophan [cytosol_0] + H+ [cytosol_0]
   Genes: unknown gene

21. Pantothenate reversible transport via proton symport
   PAN [extracellular_0] + H+ [extracellular_0] ⇌ PAN [cytosol_0] + H+ [cytosol_0]
   Genes: unknown gene

22. Nicotinate transport Plasma membrane
   Niacin [extracellular_0] ⇌ Niacin [cytosol_0]
   Genes: unknown gene

23. Pyridoxal transport
   Pyridoxal [extracellular_0] ⇌ Pyridoxal [cytosol_0]
   Genes: unknown gene

24. spermidine transport in via proton antiport
   H+ [extracellular_0] + Spermidine [cytosol_0] ⇌ Spermidine [extracellular_0] + H+ [cytosol_0]
   Genes: unknown gene

25. riboflavin transport in via proton symport
   Riboflavin [extracellular_0] + H+ [extracellular_0] ⇌ H+ [cytosol_0] + Riboflavin [cytosol_0]
   Genes: unknown gene

26. S adenosylmethionine permease SAM3
   S-Adenosyl-L-methionine [extracellular_0] + H+ [extracellular_0] ⇌ H+ [cytosol_0] + S-Adenosyl-L-methionine [cytosol_0]
   Genes: unknown gene

27. L-glutamine reversible transport via proton symport
   L-Glutamine [extracellular_0] + H+ [extracellular_0] ⇌ H+ [cytosol_0] + L-Glutamine [cytosol_0]
   Genes: unknown gene

28. Heme transport via ABC system
   H2O [cytosol_0] + Heme [extracellular_0] + ATP [cytosol_0] ⇌ H+ [cytosol_0] + ADP [cytosol_0] + Phosphate [cytosol_0] + Heme [cytosol_0]
   Genes: unknown gene

29. Aspartate-H+ symport
   H+ [extracellular_0] + L-Aspartate [extracellular_0] ⇌ L-Aspartate [cytosol_0] + H+ [cytosol_0]
   Genes: unknown gene

30. glycine transport in/out via proton symport, EC 2.A.3.1.-
   H+ [extracellular_0] + Glycine [extracellular_0] ⇌ H+ [cytosol_0] + Glycine [cytosol_0]
   Genes: unknown gene

31. Transport of putrescine extracellular
   H+ [extracellular_0] + Putrescine [extracellular_0] ⇌ Putrescine [cytosol_0] + H+ [cytosol_0]
   Genes: unknown gene

32. L-valine transport in via proton symport
   L-Valine [extracellular_0] + H+ [extracellular_0] ⇌ H+ [cytosol_0] + L-Valine [cytosol_0]
   Genes: unknown gene

33. L-proline transport in via proton symport
   H+ [extracellular_0] + L-Proline [extracellular_0] ⇌ L-Proline [cytosol_0] + H+ [cytosol_0]
   Genes: unknown gene

34. HISt2
   H+ [extracellular_0] + L-Histidine [extracellular_0] ⇌ L-Histidine [cytosol_0] + H+ [cytosol_0]
   Genes: unknown gene

35. Cob(1)alamin transport via ABC system (periplasm), EC 3.6.3.33
   Cbl [extracellular_0] + ATP [cytosol_0] + H2O [cytosol_0] ⇌ ADP [cytosol_0] + Cbl [cytosol_0] + Phosphate [cytosol_0] + H+ [cytosol_0]
   Genes: unknown gene

36. ARGt2
   L-Arginine [extracellular_0] + H+ [extracellular_0] ⇌ H+ [cytosol_0] + L-Arginine [cytosol_0]
   Genes: unknown gene

37. Biotin uptake
   H+ [extracellular_0] + BIOT [extracellular_0] ⇌ BIOT [cytosol_0] + H+ [cytosol_0]
   Genes: unknown gene

38. folate transport via proton simport
   Folate [extracellular_0] + H+ [extracellular_0] ⇌ H+ [cytosol_0] + Folate [cytosol_0]
   Genes: unknown gene

39. L-alanine transport in via proton symport
   L-Alanine [extracellular_0] + H+ [extracellular_0] ⇌ H+ [cytosol_0] + L-Alanine [cytosol_0]
   Genes: unknown gene

40. TYRt6, EC 2.A.3.1.-
   H+ [extracellular_0] + L-Tyrosine [extracellular_0] ⇌ L-Tyrosine [cytosol_0] + H+ [cytosol_0]
   Genes: unknown gene

41. L-methionine reversible transport via proton symport
   H+ [extracellular_0] + L-Methionine [extracellular_0] ⇌ L-Methionine [cytosol_0] + H+ [cytosol_0]
   Genes: unknown gene

42. cytochrome-bd reductase (ubiquinol: 2 protons)
   Ubiquinol-8 [cytosol_0] + cytochrome-bd-ox [cytosol_0] → cytochrome-bd-red [cytosol_0] + Ubiquinone-8 [cytosol_0] + 2 H+ [extracellular_0]
   Genes: unknown gene

43. cytochrome-bd oxidase (2 protons translocated)
   cytochrome-bd-red [cytosol_0] + 4 H+ [cytosol_0] + 0.5 O2 [cytosol_0] → H2O [cytosol_0] + cytochrome-bd-ox [cytosol_0] + 2 H+ [extracellular_0]
   Genes: unknown gene

Subsystem: Transport